Fatty acid synthesis in an organism or community that the file does not name
Subsystem of SRR9221926.asm1 (Gibbons-Lab/2021_microbiome_course_data), a genome-scale metabolic model of an organism or community that the file does not name. It holds 4 reactions and 7 genes.
The model file names no subsystems; reactions are grouped by the subsystem or pathway that their identifiers have in BiGG, VMH, KEGG or MetaCyc, so a group may be only a fragment of its pathway.

1. Fatty acid biosynthesis (n-C14:1) (FASC141ACP)
   Dodecanoyl-ACP (n-C12:0ACP) + 2 H+ + Malonyl-[acyl-carrier protein] + NADPH => Acyl carrier protein + CO2 + H2O + NADP+ + Cis-tetradec-7-enoyl-[acyl-carrier protein] (n-C14:1)  (cytosol)
   Genes: (k141_623_100 and k141_623_101 and k141_623_104 and k141_623_99 and k141_625_64) or (k141_623_100 and k141_623_104 and k141_623_99 and k141_625_64 and k141_782_359)
   MetaNetX MNXR99417

2. B-ketoacyl synthetase (octadecanoate) (KAS13), EC 2.3.1.41
   Acetyl-CoA + 23 H+ + 8 Malonyl CoA + 16 NADPH => 8 CO2 + 9 CoA + 7 H2O + 16 NADP+ + Octadecanoate (n-C18:0)  (cytosol)
   Genes: (k141_623_100 and k141_623_101 and k141_623_104 and k141_623_98) or (k141_623_100 and k141_623_101 and k141_623_104 and k141_623_98 and k141_625_64)
   MetaNetX MNXR100911

3. B-ketoacyl synthetase (n-C18:1) (KAS17)
   Acetyl-CoA + 22 H+ + 8 Malonyl CoA + 15 NADPH => 8 CO2 + 9 CoA + 7 H2O + 15 NADP+ + Octadecenoate (n-C18:1)  (cytosol)
   Genes: (k141_623_100 and k141_623_101 and k141_623_104 and k141_623_98) or (k141_623_100 and k141_623_101 and k141_623_104 and k141_623_98 and k141_625_64)
   MetaNetX MNXR100915

4. B-ketoacyl synthetase (n-C16:1) (KAS7)
   Acetyl-CoA + 19 H+ + 7 Malonyl CoA + 13 NADPH => 7 CO2 + 8 CoA + 6 H2O + Hexadecenoate (n-C16:1) + 13 NADP+  (cytosol)
   Genes: (k141_623_100 and k141_623_101 and k141_623_104 and k141_623_98) or (k141_623_100 and k141_623_101 and k141_623_104 and k141_623_98 and k141_625_64)
   MetaNetX MNXR100923